Organism: Homo sapiens

Pathways:
Cardiolipin Biosynthesis CL(a-13:0/a-21:0/i-14:0/i-14:0) (SMP44763); Cardiolipin Biosynthesis CL(a-13:0/a-21:0/i-14:0/i-15:0) (SMP44764); Cardiolipin Biosynthesis CL(a-13:0/a-21:0/i-14:0/i-16:0) (SMP44765); Cardiolipin Biosynthesis CL(a-13:0/a-21:0/i-14:0/i-17:0) (SMP44766); Cardiolipin Biosynthesis CL(a-13:0/a-21:0/i-14:0/i-18:0) (SMP44767); Cardiolipin Biosynthesis CL(a-13:0/a-21:0/i-14:0/i-19:0) (SMP44768); Cardiolipin Biosynthesis CL(a-13:0/a-21:0/i-14:0/i-20:0) (SMP44769); Cardiolipin Biosynthesis CL(a-13:0/a-21:0/i-14:0/i-21:0) (SMP44770); Cardiolipin Biosynthesis CL(a-13:0/a-21:0/i-14:0/i-22:0) (SMP44771); Cardiolipin Biosynthesis CL(a-13:0/a-21:0/i-14:0/i-24:0) (SMP44772); Cardiolipin Biosynthesis CL(a-13:0/a-21:0/i-15:0/18:2(9Z,11Z)) (SMP44773); Cardiolipin Biosynthesis CL(a-13:0/a-21:0/i-15:0/a-13:0) (SMP44774); Cardiolipin Biosynthesis CL(a-13:0/a-21:0/i-15:0/a-15:0) (SMP44775); Cardiolipin Biosynthesis CL(a-13:0/a-21:0/i-15:0/a-17:0) (SMP44776); Cardiolipin Biosynthesis CL(a-13:0/a-21:0/i-15:0/a-21:0) (SMP44777); Cardiolipin Biosynthesis CL(a-13:0/a-21:0/i-15:0/a-25:0) (SMP44778); Cardiolipin Biosynthesis CL(a-13:0/a-21:0/i-15:0/i-12:0) (SMP44779); Cardiolipin Biosynthesis CL(a-13:0/a-21:0/i-15:0/i-13:0) (SMP44780); Cardiolipin Biosynthesis CL(a-13:0/a-21:0/i-15:0/i-14:0) (SMP44781); Cardiolipin Biosynthesis CL(a-13:0/a-21:0/i-15:0/i-15:0) (SMP44782); Cardiolipin Biosynthesis CL(a-13:0/a-21:0/i-15:0/i-16:0) (SMP44783); Cardiolipin Biosynthesis CL(a-13:0/a-21:0/i-15:0/i-17:0) (SMP44784); Cardiolipin Biosynthesis CL(a-13:0/a-21:0/i-15:0/i-18:0) (SMP44785); Cardiolipin Biosynthesis CL(a-13:0/a-21:0/i-15:0/i-19:0) (SMP44786); Cardiolipin Biosynthesis CL(a-13:0/a-21:0/i-15:0/i-20:0) (SMP44787); Cardiolipin Biosynthesis CL(a-13:0/a-21:0/i-15:0/i-21:0) (SMP44788); Cardiolipin Biosynthesis CL(a-13:0/a-21:0/i-15:0/i-22:0) (SMP44789); Cardiolipin Biosynthesis CL(a-13:0/a-21:0/i-15:0/i-24:0) (SMP44790); Cardiolipin Biosynthesis CL(a-13:0/a-21:0/i-16:0/18:2(9Z,11Z)) (SMP44791); Cardiolipin Biosynthesis CL(a-13:0/a-21:0/i-16:0/a-13:0) (SMP44792); Cardiolipin Biosynthesis CL(a-13:0/a-21:0/i-16:0/a-15:0) (SMP44793); Cardiolipin Biosynthesis CL(a-13:0/a-21:0/i-16:0/a-17:0) (SMP44794); Cardiolipin Biosynthesis CL(a-13:0/a-21:0/i-16:0/a-21:0) (SMP44795); Cardiolipin Biosynthesis CL(a-13:0/a-21:0/i-16:0/a-25:0) (SMP44796); Cardiolipin Biosynthesis CL(a-13:0/a-21:0/i-16:0/i-12:0) (SMP44797); Cardiolipin Biosynthesis CL(a-13:0/a-21:0/i-16:0/i-13:0) (SMP44798); Cardiolipin Biosynthesis CL(a-13:0/a-21:0/i-16:0/i-14:0) (SMP44799); Cardiolipin Biosynthesis CL(a-13:0/a-21:0/i-16:0/i-15:0) (SMP44800); Cardiolipin Biosynthesis CL(a-13:0/a-21:0/i-16:0/i-16:0) (SMP44801); Cardiolipin Biosynthesis CL(a-13:0/a-21:0/i-16:0/i-17:0) (SMP44802); Cardiolipin Biosynthesis CL(a-13:0/a-21:0/i-16:0/i-18:0) (SMP44803); Cardiolipin Biosynthesis CL(a-13:0/a-21:0/i-16:0/i-19:0) (SMP44804); Cardiolipin Biosynthesis CL(a-13:0/a-21:0/i-16:0/i-20:0) (SMP44805); Cardiolipin Biosynthesis CL(a-13:0/a-21:0/i-16:0/i-21:0) (SMP44806); Cardiolipin Biosynthesis CL(a-13:0/a-21:0/i-16:0/i-22:0) (SMP44807); Cardiolipin Biosynthesis CL(a-13:0/a-21:0/i-16:0/i-24:0) (SMP44808); Cardiolipin Biosynthesis CL(a-13:0/a-21:0/i-17:0/18:2(9Z,11Z)) (SMP44809); Cardiolipin Biosynthesis CL(a-13:0/a-21:0/i-17:0/a-13:0) (SMP44810); Cardiolipin Biosynthesis CL(a-13:0/a-21:0/i-17:0/a-15:0) (SMP44811); Cardiolipin Biosynthesis CL(a-13:0/a-21:0/i-17:0/a-17:0) (SMP44812); Cardiolipin Biosynthesis CL(a-13:0/a-21:0/i-17:0/a-21:0) (SMP44813); Cardiolipin Biosynthesis CL(a-13:0/a-21:0/i-17:0/a-25:0) (SMP44814); Cardiolipin Biosynthesis CL(a-13:0/a-21:0/i-17:0/i-12:0) (SMP44815); Cardiolipin Biosynthesis CL(a-13:0/a-21:0/i-17:0/i-13:0) (SMP44816); Cardiolipin Biosynthesis CL(a-13:0/a-21:0/i-17:0/i-14:0) (SMP44817); Cardiolipin Biosynthesis CL(a-13:0/a-21:0/i-17:0/i-15:0) (SMP44818); Cardiolipin Biosynthesis CL(a-13:0/a-21:0/i-17:0/i-16:0) (SMP44819); Cardiolipin Biosynthesis CL(a-13:0/a-21:0/i-17:0/i-17:0) (SMP44820); Cardiolipin Biosynthesis CL(a-13:0/a-21:0/i-17:0/i-18:0) (SMP44821); Cardiolipin Biosynthesis CL(a-13:0/a-21:0/i-17:0/i-19:0) (SMP44822); Cardiolipin Biosynthesis CL(a-13:0/a-21:0/i-17:0/i-20:0) (SMP44823); Cardiolipin Biosynthesis CL(a-13:0/a-21:0/i-17:0/i-21:0) (SMP44824); Cardiolipin Biosynthesis CL(a-13:0/a-21:0/i-17:0/i-22:0) (SMP44825); Cardiolipin Biosynthesis CL(a-13:0/a-21:0/i-17:0/i-24:0) (SMP44826); Cardiolipin Biosynthesis CL(a-13:0/a-21:0/i-18:0/18:2(9Z,11Z)) (SMP44827); Cardiolipin Biosynthesis CL(a-13:0/a-21:0/i-18:0/a-13:0) (SMP44828); Cardiolipin Biosynthesis CL(a-13:0/a-21:0/i-18:0/a-15:0) (SMP44829); Cardiolipin Biosynthesis CL(a-13:0/a-21:0/i-18:0/a-17:0) (SMP44830); Cardiolipin Biosynthesis CL(a-13:0/a-21:0/i-18:0/a-21:0) (SMP44831); Cardiolipin Biosynthesis CL(a-13:0/a-21:0/i-18:0/a-25:0) (SMP44832); Cardiolipin Biosynthesis CL(a-13:0/a-21:0/i-18:0/i-12:0) (SMP44833); Cardiolipin Biosynthesis CL(a-13:0/a-21:0/i-18:0/i-13:0) (SMP44834); Cardiolipin Biosynthesis CL(a-13:0/a-21:0/i-18:0/i-14:0) (SMP44835); Cardiolipin Biosynthesis CL(a-13:0/a-21:0/i-18:0/i-15:0) (SMP44836); Cardiolipin Biosynthesis CL(a-13:0/a-21:0/i-18:0/i-16:0) (SMP44837); Cardiolipin Biosynthesis CL(a-13:0/a-21:0/i-18:0/i-17:0) (SMP44838); Cardiolipin Biosynthesis CL(a-13:0/a-21:0/i-18:0/i-18:0) (SMP44839); Cardiolipin Biosynthesis CL(a-13:0/a-21:0/i-18:0/i-19:0) (SMP44840); Cardiolipin Biosynthesis CL(a-13:0/a-21:0/i-18:0/i-20:0) (SMP44841); Cardiolipin Biosynthesis CL(a-13:0/a-21:0/i-18:0/i-21:0) (SMP44842); Cardiolipin Biosynthesis CL(a-13:0/a-21:0/i-18:0/i-22:0) (SMP44843); Cardiolipin Biosynthesis CL(a-13:0/a-21:0/i-18:0/i-24:0) (SMP44844); Cardiolipin Biosynthesis CL(a-13:0/a-21:0/i-19:0/18:2(9Z,11Z)) (SMP44845); Cardiolipin Biosynthesis CL(a-13:0/a-21:0/i-19:0/a-13:0) (SMP44846); Cardiolipin Biosynthesis CL(a-13:0/a-21:0/i-19:0/a-15:0) (SMP44847); Cardiolipin Biosynthesis CL(a-13:0/a-21:0/i-19:0/a-17:0) (SMP44848); Cardiolipin Biosynthesis CL(a-13:0/a-21:0/i-19:0/a-21:0) (SMP44849); Cardiolipin Biosynthesis CL(a-13:0/a-21:0/i-19:0/a-25:0) (SMP44850); Cardiolipin Biosynthesis CL(a-13:0/a-21:0/i-19:0/i-12:0) (SMP44851); Cardiolipin Biosynthesis CL(a-13:0/a-21:0/i-19:0/i-13:0) (SMP44852); Cardiolipin Biosynthesis CL(a-13:0/a-21:0/i-19:0/i-14:0) (SMP44853); Cardiolipin Biosynthesis CL(a-13:0/a-21:0/i-19:0/i-15:0) (SMP44854); Cardiolipin Biosynthesis CL(a-13:0/a-21:0/i-19:0/i-16:0) (SMP44855); Cardiolipin Biosynthesis CL(a-13:0/a-21:0/i-19:0/i-17:0) (SMP44856); Cardiolipin Biosynthesis CL(a-13:0/a-21:0/i-19:0/i-18:0) (SMP44857); Cardiolipin Biosynthesis CL(a-13:0/a-21:0/i-19:0/i-19:0) (SMP44858); Cardiolipin Biosynthesis CL(a-13:0/a-21:0/i-19:0/i-20:0) (SMP44859); Cardiolipin Biosynthesis CL(a-13:0/a-21:0/i-19:0/i-21:0) (SMP44860); Cardiolipin Biosynthesis CL(a-13:0/a-21:0/i-19:0/i-22:0) (SMP44861); Cardiolipin Biosynthesis CL(a-13:0/a-21:0/i-19:0/i-24:0) (SMP44862); Cardiolipin Biosynthesis CL(a-13:0/a-21:0/i-20:0/18:2(9Z,11Z)) (SMP44863); Cardiolipin Biosynthesis CL(a-13:0/a-21:0/i-20:0/a-13:0) (SMP44864); Cardiolipin Biosynthesis CL(a-13:0/a-21:0/i-20:0/a-15:0) (SMP44865); Cardiolipin Biosynthesis CL(a-13:0/a-21:0/i-20:0/a-17:0) (SMP44866); Cardiolipin Biosynthesis CL(a-13:0/a-21:0/i-20:0/a-21:0) (SMP44867); Cardiolipin Biosynthesis CL(a-13:0/a-21:0/i-20:0/a-25:0) (SMP44868); Cardiolipin Biosynthesis CL(a-13:0/a-21:0/i-20:0/i-12:0) (SMP44869); Cardiolipin Biosynthesis CL(a-13:0/a-21:0/i-20:0/i-13:0) (SMP44870); Cardiolipin Biosynthesis CL(a-13:0/a-21:0/i-20:0/i-14:0) (SMP44871); Cardiolipin Biosynthesis CL(a-13:0/a-21:0/i-20:0/i-15:0) (SMP44872); Cardiolipin Biosynthesis CL(a-13:0/a-21:0/i-20:0/i-16:0) (SMP44873); Cardiolipin Biosynthesis CL(a-13:0/a-21:0/i-20:0/i-17:0) (SMP44874); Cardiolipin Biosynthesis CL(a-13:0/a-21:0/i-20:0/i-18:0) (SMP44875); Cardiolipin Biosynthesis CL(a-13:0/a-21:0/i-20:0/i-19:0) (SMP44876); Cardiolipin Biosynthesis CL(a-13:0/a-21:0/i-20:0/i-20:0) (SMP44877); Cardiolipin Biosynthesis CL(a-13:0/a-21:0/i-20:0/i-21:0) (SMP44878); Cardiolipin Biosynthesis CL(a-13:0/a-21:0/i-20:0/i-22:0) (SMP44879); Cardiolipin Biosynthesis CL(a-13:0/a-21:0/i-20:0/i-24:0) (SMP44880); Cardiolipin Biosynthesis CL(a-13:0/a-21:0/i-21:0/18:2(9Z,11Z)) (SMP44881); Cardiolipin Biosynthesis CL(a-13:0/a-21:0/i-21:0/a-13:0) (SMP44882); Cardiolipin Biosynthesis CL(a-13:0/a-21:0/i-21:0/a-15:0) (SMP44883); Cardiolipin Biosynthesis CL(a-13:0/a-21:0/i-21:0/a-17:0) (SMP44884); Cardiolipin Biosynthesis CL(a-13:0/a-21:0/i-21:0/a-21:0) (SMP44885); Cardiolipin Biosynthesis CL(a-13:0/a-21:0/i-21:0/a-25:0) (SMP44886); Cardiolipin Biosynthesis CL(a-13:0/a-21:0/i-21:0/i-12:0) (SMP44887); Cardiolipin Biosynthesis CL(a-13:0/a-21:0/i-21:0/i-13:0) (SMP44888); Cardiolipin Biosynthesis CL(a-13:0/a-21:0/i-21:0/i-14:0) (SMP44889); Cardiolipin Biosynthesis CL(a-13:0/a-21:0/i-21:0/i-15:0) (SMP44890); Cardiolipin Biosynthesis CL(a-13:0/a-21:0/i-21:0/i-16:0) (SMP44891); Cardiolipin Biosynthesis CL(a-13:0/a-21:0/i-21:0/i-17:0) (SMP44892); Cardiolipin Biosynthesis CL(a-13:0/a-21:0/i-21:0/i-18:0) (SMP44893); Cardiolipin Biosynthesis CL(a-13:0/a-21:0/i-21:0/i-19:0) (SMP44894); Cardiolipin Biosynthesis CL(a-13:0/a-21:0/i-21:0/i-20:0) (SMP44895); Cardiolipin Biosynthesis CL(a-13:0/a-21:0/i-21:0/i-21:0) (SMP44896); Cardiolipin Biosynthesis CL(a-13:0/a-21:0/i-21:0/i-22:0) (SMP44897); Cardiolipin Biosynthesis CL(a-13:0/a-21:0/i-21:0/i-24:0) (SMP44898); Cardiolipin Biosynthesis CL(a-13:0/a-21:0/i-22:0/18:2(9Z,11Z)) (SMP44899); Cardiolipin Biosynthesis CL(a-13:0/a-21:0/i-22:0/a-13:0) (SMP44900); Cardiolipin Biosynthesis CL(a-13:0/a-21:0/i-22:0/a-15:0) (SMP44901); Cardiolipin Biosynthesis CL(a-13:0/a-21:0/i-22:0/a-17:0) (SMP44902); Cardiolipin Biosynthesis CL(a-13:0/a-21:0/i-22:0/a-25:0) (SMP44903); Cardiolipin Biosynthesis CL(a-13:0/a-21:0/i-22:0/i-12:0) (SMP44904); Cardiolipin Biosynthesis CL(a-13:0/a-21:0/i-22:0/i-13:0) (SMP44905); Cardiolipin Biosynthesis CL(a-13:0/a-21:0/i-22:0/i-14:0) (SMP44906); Cardiolipin Biosynthesis CL(a-13:0/a-21:0/i-22:0/i-15:0) (SMP44907); Cardiolipin Biosynthesis CL(a-13:0/a-21:0/i-22:0/i-16:0) (SMP44908); Cardiolipin Biosynthesis CL(a-13:0/a-21:0/i-22:0/i-17:0) (SMP44909); Cardiolipin Biosynthesis CL(a-13:0/a-21:0/i-22:0/i-18:0) (SMP44910); Cardiolipin Biosynthesis CL(a-13:0/a-21:0/i-22:0/i-19:0) (SMP44911); Cardiolipin Biosynthesis CL(a-13:0/a-21:0/i-22:0/i-20:0) (SMP44912); Cardiolipin Biosynthesis CL(a-13:0/a-21:0/i-22:0/i-21:0) (SMP44913); Cardiolipin Biosynthesis CL(a-13:0/a-21:0/i-22:0/i-22:0) (SMP44914); Cardiolipin Biosynthesis CL(a-13:0/a-21:0/i-22:0/i-24:0) (SMP44915); Cardiolipin Biosynthesis CL(a-13:0/a-21:0/i-24:0/18:2(9Z,11Z)) (SMP44916); Cardiolipin Biosynthesis CL(a-13:0/a-21:0/i-24:0/a-13:0) (SMP44917); Cardiolipin Biosynthesis CL(a-13:0/a-21:0/i-24:0/a-15:0) (SMP44918); Cardiolipin Biosynthesis CL(a-13:0/a-21:0/i-24:0/a-17:0) (SMP44919); Cardiolipin Biosynthesis CL(a-13:0/a-21:0/i-24:0/a-21:0) (SMP44920); Cardiolipin Biosynthesis CL(a-13:0/a-21:0/i-24:0/a-25:0) (SMP44921); Cardiolipin Biosynthesis CL(a-13:0/a-21:0/i-24:0/i-12:0) (SMP44922); Cardiolipin Biosynthesis CL(a-13:0/a-21:0/i-24:0/i-13:0) (SMP44923); Cardiolipin Biosynthesis CL(a-13:0/a-21:0/i-24:0/i-14:0) (SMP44924); Cardiolipin Biosynthesis CL(a-13:0/a-21:0/i-24:0/i-15:0) (SMP44925); Cardiolipin Biosynthesis CL(a-13:0/a-21:0/i-24:0/i-16:0) (SMP44926); Cardiolipin Biosynthesis CL(a-13:0/a-21:0/i-24:0/i-17:0) (SMP44927); Cardiolipin Biosynthesis CL(a-13:0/a-21:0/i-24:0/i-18:0) (SMP44928); Cardiolipin Biosynthesis CL(a-13:0/a-21:0/i-24:0/i-19:0) (SMP44929); Cardiolipin Biosynthesis CL(a-13:0/a-21:0/i-24:0/i-20:0) (SMP44930); Cardiolipin Biosynthesis CL(a-13:0/a-21:0/i-24:0/i-21:0) (SMP44931); Cardiolipin Biosynthesis CL(a-13:0/a-21:0/i-24:0/i-22:0) (SMP44932); Cardiolipin Biosynthesis CL(a-13:0/a-21:0/i-24:0/i-24:0) (SMP44933); Cardiolipin Biosynthesis CL(a-13:0/a-25:0/18:2(9Z,11Z)/18:2(9Z,11Z)) (SMP44934); Cardiolipin Biosynthesis CL(a-13:0/a-25:0/18:2(9Z,11Z)/a-13:0) (SMP44935); Cardiolipin Biosynthesis CL(a-13:0/a-25:0/18:2(9Z,11Z)/a-15:0) (SMP44936); Cardiolipin Biosynthesis CL(a-13:0/a-25:0/18:2(9Z,11Z)/a-17:0) (SMP44937); Cardiolipin Biosynthesis CL(a-13:0/a-25:0/18:2(9Z,11Z)/a-21:0) (SMP44938); Cardiolipin Biosynthesis CL(a-13:0/a-25:0/18:2(9Z,11Z)/a-25:0) (SMP44939); Cardiolipin Biosynthesis CL(a-13:0/a-25:0/18:2(9Z,11Z)/i-12:0) (SMP44940); Cardiolipin Biosynthesis CL(a-13:0/a-25:0/18:2(9Z,11Z)/i-13:0) (SMP44941); Cardiolipin Biosynthesis CL(a-13:0/a-25:0/18:2(9Z,11Z)/i-14:0) (SMP44942); Cardiolipin Biosynthesis CL(a-13:0/a-25:0/18:2(9Z,11Z)/i-15:0) (SMP44943); Cardiolipin Biosynthesis CL(a-13:0/a-25:0/18:2(9Z,11Z)/i-16:0) (SMP44944); Cardiolipin Biosynthesis CL(a-13:0/a-25:0/18:2(9Z,11Z)/i-17:0) (SMP44945); Cardiolipin Biosynthesis CL(a-13:0/a-25:0/18:2(9Z,11Z)/i-18:0) (SMP44946); Cardiolipin Biosynthesis CL(a-13:0/a-25:0/18:2(9Z,11Z)/i-19:0) (SMP44947); Cardiolipin Biosynthesis CL(a-13:0/a-25:0/18:2(9Z,11Z)/i-20:0) (SMP44948); Cardiolipin Biosynthesis CL(a-13:0/a-25:0/18:2(9Z,11Z)/i-21:0) (SMP44949); Cardiolipin Biosynthesis CL(a-13:0/a-25:0/18:2(9Z,11Z)/i-22:0) (SMP44950); Cardiolipin Biosynthesis CL(a-13:0/a-25:0/18:2(9Z,11Z)/i-24:0) (SMP44951); Cardiolipin Biosynthesis CL(a-13:0/a-25:0/a-13:0/18:2(9Z,11Z)) (SMP44952); Cardiolipin Biosynthesis CL(a-13:0/a-25:0/a-13:0/a-13:0) (SMP44953); Cardiolipin Biosynthesis CL(a-13:0/a-25:0/a-13:0/a-15:0) (SMP44954); Cardiolipin Biosynthesis CL(a-13:0/a-25:0/a-13:0/a-17:0) (SMP44955); Cardiolipin Biosynthesis CL(a-13:0/a-25:0/a-13:0/a-21:0) (SMP44956); Cardiolipin Biosynthesis CL(a-13:0/a-25:0/a-13:0/a-25:0) (SMP44957); Cardiolipin Biosynthesis CL(a-13:0/a-25:0/a-13:0/i-12:0) (SMP44958); Cardiolipin Biosynthesis CL(a-13:0/a-25:0/a-13:0/i-13:0) (SMP44959); Cardiolipin Biosynthesis CL(a-13:0/a-25:0/a-13:0/i-14:0) (SMP44960); Cardiolipin Biosynthesis CL(a-13:0/a-25:0/a-13:0/i-15:0) (SMP44961); Cardiolipin Biosynthesis CL(a-13:0/a-25:0/a-13:0/i-16:0) (SMP44962); Cardiolipin Biosynthesis CL(a-13:0/a-25:0/a-13:0/i-17:0) (SMP44963); Cardiolipin Biosynthesis CL(a-13:0/a-25:0/a-13:0/i-18:0) (SMP44964); Cardiolipin Biosynthesis CL(a-13:0/a-25:0/a-13:0/i-19:0) (SMP44965); Cardiolipin Biosynthesis CL(a-13:0/a-25:0/a-13:0/i-20:0) (SMP44966); Cardiolipin Biosynthesis CL(a-13:0/a-25:0/a-13:0/i-21:0) (SMP44967); Cardiolipin Biosynthesis CL(a-13:0/a-25:0/a-13:0/i-22:0) (SMP44968); Cardiolipin Biosynthesis CL(a-13:0/a-25:0/a-13:0/i-24:0) (SMP44969); Cardiolipin Biosynthesis CL(a-13:0/a-25:0/a-15:0/18:2(9Z,11Z)) (SMP44970); Cardiolipin Biosynthesis CL(a-13:0/a-25:0/a-15:0/a-13:0) (SMP44971); Cardiolipin Biosynthesis CL(a-13:0/a-25:0/a-15:0/a-15:0) (SMP44972); Cardiolipin Biosynthesis CL(a-13:0/a-25:0/a-15:0/a-17:0) (SMP44973); Cardiolipin Biosynthesis CL(a-13:0/a-25:0/a-15:0/a-21:0) (SMP44974); Cardiolipin Biosynthesis CL(a-13:0/a-25:0/a-15:0/a-25:0) (SMP44975); Cardiolipin Biosynthesis CL(a-13:0/a-25:0/a-15:0/i-12:0) (SMP44976); Cardiolipin Biosynthesis CL(a-13:0/a-25:0/a-15:0/i-13:0) (SMP44977); Cardiolipin Biosynthesis CL(a-13:0/a-25:0/a-15:0/i-14:0) (SMP44978); Cardiolipin Biosynthesis CL(a-13:0/a-25:0/a-15:0/i-15:0) (SMP44979); Cardiolipin Biosynthesis CL(a-13:0/a-25:0/a-15:0/i-16:0) (SMP44980); Cardiolipin Biosynthesis CL(a-13:0/a-25:0/a-15:0/i-17:0) (SMP44981); Cardiolipin Biosynthesis CL(a-13:0/a-25:0/a-15:0/i-18:0) (SMP44982); Cardiolipin Biosynthesis CL(a-13:0/a-25:0/a-15:0/i-19:0) (SMP44983); Cardiolipin Biosynthesis CL(a-13:0/a-25:0/a-15:0/i-20:0) (SMP44984); Cardiolipin Biosynthesis CL(a-13:0/a-25:0/a-15:0/i-21:0) (SMP44985); Cardiolipin Biosynthesis CL(a-13:0/a-25:0/a-15:0/i-22:0) (SMP44986); Cardiolipin Biosynthesis CL(a-13:0/a-25:0/a-15:0/i-24:0) (SMP44987); Cardiolipin Biosynthesis CL(a-13:0/a-25:0/a-17:0/18:2(9Z,11Z)) (SMP44988); Cardiolipin Biosynthesis CL(a-13:0/a-25:0/a-17:0/a-13:0) (SMP44989); Cardiolipin Biosynthesis CL(a-13:0/a-25:0/a-17:0/a-15:0) (SMP44990); Cardiolipin Biosynthesis CL(a-13:0/a-25:0/a-17:0/a-17:0) (SMP44991); Cardiolipin Biosynthesis CL(a-13:0/a-25:0/a-17:0/a-21:0) (SMP44992); Cardiolipin Biosynthesis CL(a-13:0/a-25:0/a-17:0/a-25:0) (SMP44993); Cardiolipin Biosynthesis CL(a-13:0/a-25:0/a-17:0/i-12:0) (SMP44994); Cardiolipin Biosynthesis CL(a-13:0/a-25:0/a-17:0/i-13:0) (SMP44995); Cardiolipin Biosynthesis CL(a-13:0/a-25:0/a-17:0/i-14:0) (SMP44996); Cardiolipin Biosynthesis CL(a-13:0/a-25:0/a-17:0/i-15:0) (SMP44997); Cardiolipin Biosynthesis CL(a-13:0/a-25:0/a-17:0/i-16:0) (SMP44998); Cardiolipin Biosynthesis CL(a-13:0/a-25:0/a-17:0/i-17:0) (SMP44999); Cardiolipin Biosynthesis CL(a-13:0/a-25:0/a-17:0/i-18:0) (SMP45000); Cardiolipin Biosynthesis CL(a-13:0/a-25:0/a-17:0/i-19:0) (SMP45001); Cardiolipin Biosynthesis CL(a-13:0/a-25:0/a-17:0/i-20:0) (SMP45002); Cardiolipin Biosynthesis CL(a-13:0/a-25:0/a-17:0/i-21:0) (SMP45003); Cardiolipin Biosynthesis CL(a-13:0/a-25:0/a-17:0/i-22:0) (SMP45004); Cardiolipin Biosynthesis CL(a-13:0/a-25:0/a-17:0/i-24:0) (SMP45005); Cardiolipin Biosynthesis CL(a-13:0/a-25:0/a-21:0/18:2(9Z,11Z)) (SMP45006); Cardiolipin Biosynthesis CL(a-13:0/a-25:0/a-21:0/a-13:0) (SMP45007); Cardiolipin Biosynthesis CL(a-13:0/a-25:0/a-21:0/a-15:0) (SMP45008); Cardiolipin Biosynthesis CL(a-13:0/a-25:0/a-21:0/a-17:0) (SMP45009); Cardiolipin Biosynthesis CL(a-13:0/a-25:0/a-21:0/a-21:0) (SMP45010); Cardiolipin Biosynthesis CL(a-13:0/a-25:0/a-21:0/a-25:0) (SMP45011); Cardiolipin Biosynthesis CL(a-13:0/a-25:0/a-21:0/i-12:0) (SMP45012); Cardiolipin Biosynthesis CL(a-13:0/a-25:0/a-21:0/i-13:0) (SMP45013); Cardiolipin Biosynthesis CL(a-13:0/a-25:0/a-21:0/i-14:0) (SMP45014); Cardiolipin Biosynthesis CL(a-13:0/a-25:0/a-21:0/i-15:0) (SMP45015); Cardiolipin Biosynthesis CL(a-13:0/a-25:0/a-21:0/i-16:0) (SMP45016); Cardiolipin Biosynthesis CL(a-13:0/a-25:0/a-21:0/i-17:0) (SMP45017); Cardiolipin Biosynthesis CL(a-13:0/a-25:0/a-21:0/i-18:0) (SMP45018); Cardiolipin Biosynthesis CL(a-13:0/a-25:0/a-21:0/i-19:0) (SMP45019); Cardiolipin Biosynthesis CL(a-13:0/a-25:0/a-21:0/i-20:0) (SMP45020); Cardiolipin Biosynthesis CL(a-13:0/a-25:0/a-21:0/i-21:0) (SMP45021); Cardiolipin Biosynthesis CL(a-13:0/a-25:0/a-21:0/i-22:0) (SMP45022); Cardiolipin Biosynthesis CL(a-13:0/a-25:0/a-21:0/i-24:0) (SMP45023); Cardiolipin Biosynthesis CL(a-13:0/a-25:0/a-25:0/18:2(9Z,11Z)) (SMP45024); Cardiolipin Biosynthesis CL(a-13:0/a-25:0/a-25:0/a-13:0) (SMP45025); Cardiolipin Biosynthesis CL(a-13:0/a-25:0/a-25:0/a-15:0) (SMP45026); Cardiolipin Biosynthesis CL(a-13:0/a-25:0/a-25:0/a-17:0) (SMP45027); Cardiolipin Biosynthesis CL(a-13:0/a-25:0/a-25:0/a-21:0) (SMP45028); Cardiolipin Biosynthesis CL(a-13:0/a-25:0/a-25:0/a-25:0) (SMP45029); Cardiolipin Biosynthesis CL(a-13:0/a-25:0/a-25:0/i-12:0) (SMP45030); Cardiolipin Biosynthesis CL(a-13:0/a-25:0/a-25:0/i-13:0) (SMP45031); Cardiolipin Biosynthesis CL(a-13:0/a-25:0/a-25:0/i-14:0) (SMP45032); Cardiolipin Biosynthesis CL(a-13:0/a-25:0/a-25:0/i-15:0) (SMP45033); Cardiolipin Biosynthesis CL(a-13:0/a-25:0/a-25:0/i-16:0) (SMP45034); Cardiolipin Biosynthesis CL(a-13:0/a-25:0/a-25:0/i-17:0) (SMP45035); Cardiolipin Biosynthesis CL(a-13:0/a-25:0/a-25:0/i-18:0) (SMP45036); Cardiolipin Biosynthesis CL(a-13:0/a-25:0/a-25:0/i-19:0) (SMP45037); Cardiolipin Biosynthesis CL(a-13:0/a-25:0/a-25:0/i-20:0) (SMP45038); Cardiolipin Biosynthesis CL(a-13:0/a-25:0/a-25:0/i-21:0) (SMP45039); Cardiolipin Biosynthesis CL(a-13:0/a-25:0/a-25:0/i-22:0) (SMP45040); Cardiolipin Biosynthesis CL(a-13:0/a-25:0/a-25:0/i-24:0) (SMP45041); Cardiolipin Biosynthesis CL(a-13:0/a-25:0/i-12:0/18:2(9Z,11Z)) (SMP45042); Cardiolipin Biosynthesis CL(a-13:0/a-25:0/i-12:0/a-13:0) (SMP45043); Cardiolipin Biosynthesis CL(a-13:0/a-25:0/i-12:0/a-15:0) (SMP45044); Cardiolipin Biosynthesis CL(a-13:0/a-25:0/i-12:0/a-17:0) (SMP45045); Cardiolipin Biosynthesis CL(a-13:0/a-25:0/i-12:0/a-21:0) (SMP45046); Cardiolipin Biosynthesis CL(a-13:0/a-25:0/i-12:0/a-25:0) (SMP45047); Cardiolipin Biosynthesis CL(a-13:0/a-25:0/i-12:0/i-12:0) (SMP45048); Cardiolipin Biosynthesis CL(a-13:0/a-25:0/i-12:0/i-13:0) (SMP45049); Cardiolipin Biosynthesis CL(a-13:0/a-25:0/i-12:0/i-14:0) (SMP45050); Cardiolipin Biosynthesis CL(a-13:0/a-25:0/i-12:0/i-15:0) (SMP45051); Cardiolipin Biosynthesis CL(a-13:0/a-25:0/i-12:0/i-16:0) (SMP45052); Cardiolipin Biosynthesis CL(a-13:0/a-25:0/i-12:0/i-17:0) (SMP45053); Cardiolipin Biosynthesis CL(a-13:0/a-25:0/i-12:0/i-18:0) (SMP45054); Cardiolipin Biosynthesis CL(a-13:0/a-25:0/i-12:0/i-19:0) (SMP45055); Cardiolipin Biosynthesis CL(a-13:0/a-25:0/i-12:0/i-20:0) (SMP45056); Cardiolipin Biosynthesis CL(a-13:0/a-25:0/i-12:0/i-21:0) (SMP45057); Cardiolipin Biosynthesis CL(a-13:0/a-25:0/i-12:0/i-22:0) (SMP45058); Cardiolipin Biosynthesis CL(a-13:0/a-25:0/i-12:0/i-24:0) (SMP45059); Cardiolipin Biosynthesis CL(a-13:0/a-25:0/i-13:0/18:2(9Z,11Z)) (SMP45060); Cardiolipin Biosynthesis CL(a-13:0/a-25:0/i-13:0/a-13:0) (SMP45061); Cardiolipin Biosynthesis CL(a-13:0/a-25:0/i-13:0/a-15:0) (SMP45062); Cardiolipin Biosynthesis CL(a-13:0/a-25:0/i-13:0/a-17:0) (SMP45063); Cardiolipin Biosynthesis CL(a-13:0/a-25:0/i-13:0/a-21:0) (SMP45064); Cardiolipin Biosynthesis CL(a-13:0/a-25:0/i-13:0/a-25:0) (SMP45065); Cardiolipin Biosynthesis CL(a-13:0/a-25:0/i-13:0/i-12:0) (SMP45066); Cardiolipin Biosynthesis CL(a-13:0/a-25:0/i-13:0/i-13:0) (SMP45067); Cardiolipin Biosynthesis CL(a-13:0/a-25:0/i-13:0/i-14:0) (SMP45068); Cardiolipin Biosynthesis CL(a-13:0/a-25:0/i-13:0/i-15:0) (SMP45069); Cardiolipin Biosynthesis CL(a-13:0/a-25:0/i-13:0/i-16:0) (SMP45070); Cardiolipin Biosynthesis CL(a-13:0/a-25:0/i-13:0/i-17:0) (SMP45071); Cardiolipin Biosynthesis CL(a-13:0/a-25:0/i-13:0/i-18:0) (SMP45072); Cardiolipin Biosynthesis CL(a-13:0/a-25:0/i-13:0/i-19:0) (SMP45073); Cardiolipin Biosynthesis CL(a-13:0/a-25:0/i-13:0/i-20:0) (SMP45074); Cardiolipin Biosynthesis CL(a-13:0/a-25:0/i-13:0/i-21:0) (SMP45075); Cardiolipin Biosynthesis CL(a-13:0/a-25:0/i-13:0/i-22:0) (SMP45076); Cardiolipin Biosynthesis CL(a-13:0/a-25:0/i-13:0/i-24:0) (SMP45077); Cardiolipin Biosynthesis CL(a-13:0/a-25:0/i-14:0/18:2(9Z,11Z)) (SMP45078); Cardiolipin Biosynthesis CL(a-13:0/a-25:0/i-14:0/a-13:0) (SMP45079); Cardiolipin Biosynthesis CL(a-13:0/a-25:0/i-14:0/a-15:0) (SMP45080); Cardiolipin Biosynthesis CL(a-13:0/a-25:0/i-14:0/a-17:0) (SMP45081); Cardiolipin Biosynthesis CL(a-13:0/a-25:0/i-14:0/a-21:0) (SMP45082)

Protein: Phosphatidate cytidylyltransferase 2 (gene CDS2, UniProt O95674, HMDBP00746, locus 20p13); also called CDP-DAG synthase 2, CDP-DG synthase 2, CDP-diacylglycerol synthase 2, CDP-diglyceride pyrophosphorylase 2, CDP-diglyceride synthase 2, CDS 2, CTP:phosphatidate cytidylyltransferase 2 (part 33 of 91)